AGORA 1.03 Blautia hansenii VPI C7-24, DSM 20583: Pyruvate metabolism
Organism: Blautia hansenii VPI C7-24, DSM 20583
17 reactions and 17 genes.

1. aldehyde dehydrogenase (aminoacetaldehyde, nad[c])
   Aminoacetaldehyde + H2O + NAD+ <=> Glycine + 2 H+ + NADH  (cytosol)
   Genes: 537007.6.peg.1015

2. acetaldehyde dehydrogenase (acetylating), EC 1.2.1.10
   acetaldehyde + CoA + NAD+ <=> Acetyl-CoA + H+ + NADH  (cytosol)
   Genes: 537007.6.peg.952

3. Acetyl-CoA:carbon-dioxide ligase (ADP-forming)
   Acetyl-CoA + Carboxybiotin-carboxyl-carrier protein => Holocarboxylase (biotin covalent bound to Lys residue of apoC) + Malonyl-CoA  (cytosol)
   Genes: (537007.6.peg.1078 and 537007.6.peg.489) or 537007.6.peg.489

4. Pyruvate-flavodoxin oxidoreductase (EC 1.2.7.-)
   Acetyl-CoA + CO2 + Reduced ferredoxin <=> CoA + Oxidized ferredoxin + H+ + pyruvate  (cytosol)
   Genes: 537007.6.peg.937

5. D-Lactate Dehydrogenase, EC 1.1.1.28
   (R)-lactate + NAD+ <=> H+ + NADH + pyruvate  (cytosol)
   Genes: 537007.6.peg.1450

6. pyruvate formate lyase, EC 2.3.1.54
   CoA + pyruvate => Acetyl-CoA + Formate  (cytosol)
   Genes: 537007.6.peg.2651 and 537007.6.peg.2652 and 537007.6.peg.2653

7. phosphotransacetylase, EC 2.3.1.8
   Acetyl-CoA + phosphate <=> Acetyl phosphate + CoA  (cytosol)

8. acetate kinase, EC 2.7.2.1, 2.7.2.15
   acetate + ATP <=> Acetyl phosphate + ADP  (cytosol)
   Genes: 537007.6.peg.1531

9. alcohol dehydrogenase (glycerol), EC 1.1.1.21, 1.1.1.72
   D-Glyceraldehyde + H+ + NADH <=> Glycerol + NAD+  (cytosol)
   Genes: 537007.6.peg.952

10. D-Lactate dehydrogenase irreversible
   2 Ferricytochrome c + (R)-lactate => 2 Ferrocytochrome C + 2 H+ + pyruvate  (cytosol)
   Genes: 537007.6.peg.1450

11. D-lactate dehydrogenase
   (R)-lactate + Ubiquinone-8 => pyruvate + Ubiquinol-8  (cytosol)
   Genes: 537007.6.peg.1450

12. L-Lactate dehydrogenase, irreversible
   2 Ferricytochrome c + (S)-lactate => 2 Ferrocytochrome C + 2 H+ + pyruvate  (cytosol)
   Genes: 537007.6.peg.436

13. L-Lactate dehydrogenase (ubiquinone), EC 1.1.2.3
   (S)-lactate + Ubiquinone-8 => pyruvate + Ubiquinol-8  (cytosol)
   Genes: 537007.6.peg.436

14. L-Lactate dehydrogenase (menaquinone), EC 1.1.2.3
   (S)-lactate + Menaquinone 8 => Menaquinol 8 + pyruvate  (cytosol)
   Genes: 537007.6.peg.436

15. Malic Enzyme (NADP), EC 1.1.1.40
   (S)-malate(2-) + NADP+ => CO2 + NADPH + pyruvate  (cytosol)
   Genes: 537007.6.peg.204 or 537007.6.peg.435

16. Methylglyoxal Synthase, EC 4.2.3.3
   Dihydroxyacetone phosphate => methylglyoxal + phosphate  (cytosol)
   Genes: 537007.6.peg.360 or 537007.6.peg.453 or 537007.6.peg.950

17. Lactoylglutathione Lyase, EC 4.4.1.5
   Reduced glutathione + methylglyoxal => (R)-S-lactoylglutathionate(1-)  (cytosol)
   Genes: 537007.6.peg.2514

Genes: 537007.6.peg.1015, 537007.6.peg.952, 537007.6.peg.1078, 537007.6.peg.489, 537007.6.peg.1531, 537007.6.peg.1450, 537007.6.peg.2514, 537007.6.peg.436, 537007.6.peg.204, 537007.6.peg.435, 537007.6.peg.360, 537007.6.peg.453, 537007.6.peg.950, 537007.6.peg.2651, 537007.6.peg.2652, 537007.6.peg.2653, 537007.6.peg.937